Nitrogen metabolism in Paracoccus denitrificans
Subsystem of Paracoccus_seperateNitrification_completeMedia (Riemer1818/cattlelyst_models_2021), a genome-scale metabolic model of Paracoccus denitrificans. It holds 8 reactions and 4 genes.
The model file names no subsystems; reactions are grouped by the subsystem or pathway that their identifiers have in BiGG, VMH, KEGG or MetaCyc, so a group may be only a fragment of its pathway.

1. ammonia,ubiquinol:oxygen oxidoreductase, EC 1.14.99.39
   O2 + NH3 + Ubiquinol-8 -> Hydroxylamine + H2O + H+ + Ubiquinone-8  (cytosol_0)

2. hydroxylamine:ferricytochrome-c oxidoreductase, EC 1.7.2.6
   4 Cytochrome-C-ox + H2O + Hydroxylamine <-> 4 Cytochrome-C-red + Nitrite  (cytosol_0)

3. ammonium-hydroxide:NADP+ oxidoreductase, EC 1.6.6.-, 1.7.1.15, 1.7.1.4
   3 NADH + 5 H+ + Nitrite -> 2 H2O + 3 NAD + NH3  (cytosol_0)
   Genes: fig|266.10.peg.3607 and unknown gene and fig|266.10.peg.3608

4. Nitrite reductase NADPH, EC 1.7.1.4
   3 NADPH + 5 H+ + Nitrite -> 2 H2O + 3 NADP + NH3  (cytosol_0)
   Genes: fig|266.10.peg.3608 or fig|266.10.peg.3607

5. nitric-oxide:ferricytochrome-c oxidoreductase, EC 1.7.2.1
   H+ + Nitrite + Cytochrome c2+ -> H2O + Cytochrome c3+ + NO  (cytosol_0)

6. nitrous-oxide:ferricytochrome-c oxidoreductase, EC 1.7.2.5
   2 NO + Cytochrome c2+ <-> H2O + Cytochrome c3+  (cytosol_0)

7. nitrous oxide NAD plus oxidoreductase, EC 1.7.1.14
   NADH + H+ + 2 NO -> H2O + NAD + Nitrous oxide  (cytosol_0)
   Genes: fig|266.10.peg.2400 or fig|266.10.peg.2401 Closed in the default model.

8. nitrogen:ferricytochrome-c oxidoreductase (N2O-forming)
   H+ + 2 Cytochrome c2+ + Nitrous oxide -> H2O + 2 Cytochrome c3+ + N2  (cytosol_0)

Genes: fig|266.10.peg.2400, fig|266.10.peg.2401, fig|266.10.peg.3607, fig|266.10.peg.3608